Tyrosine metabolism in an organism or community that the file does not name
Subsystem of gapfilled_cpd03422_c0 (C-CoMP-STC/GEM-mit1002), a genome-scale metabolic model of an organism or community that the file does not name. It holds 4 reactions and 2 genes.
The model file names no subsystems; reactions are grouped by the subsystem or pathway that their identifiers have in BiGG, VMH, KEGG or MetaCyc, so a group may be only a fragment of its pathway.

1. Homogentisate:oxygen 1,2-oxidoreductase (decyclizing) (rxn01825_c0), EC 1.13.11.5
   O2 + Homogentisate => H+ + 4-Maleylacetoacetate  (cytosol)
   Genes: 1491

2. 4-Maleylacetoacetate cis-trans-isomerase (rxn02276_c0), EC 5.2.1.2
   4-Maleylacetoacetate <=> Fumarylacetoacetate  (cytosol)

3. 4-fumarylacetoacetate fumarylhydrolase (rxn00993_c0), EC 3.7.1.2
   H+ + Fumarate + Acetoacetate <=> H2O + Fumarylacetoacetate  (cytosol)
   Genes: 1117

4. 4-hydroxyphenylpyruvate carboxy-lyase (rxn02396_c0), EC 4.1.1.80
   H+ + p-hydroxyphenylpyruvate => CO2 + 4-Hydroxyphenylacetaldehyde  (cytosol)